Gut microbiome atlas model msp_0674: Pyrimidine metabolism
Organism: [Eubacterium] sp. 2789STDY5834909 (metagenomic species pangenome msp_0674)
46 reactions.
The model file names no subsystems; reactions are grouped by the subsystem or pathway that their identifiers have in BiGG, VMH, KEGG or MetaCyc, so a group may be only a fragment of its pathway.

1. rxn00107, EC 2.7.4.6
   ATP + 2'-Deoxy-5-hydroxymethylcytidine-5'-diphosphate <-> ADP + 2'-Deoxy-5-hydroxymethylcytidine-5'-triphosphate  (cytosol)

2. ATP:nucleoside-diphosphate phosphatransferase, EC 2.7.4.6
   ATP + UDP <-> ADP + UTP  (cytosol)

3. UTP:cytidine 5'-phosphotransferase, EC 2.7.1.48
   UTP + Cytidine -> UDP + CMP  (cytosol)

4. UTP:ammonia ligase(ADP-forming), EC 6.3.4.2
   ATP + NH3 + UTP <-> ADP + Phosphate + CTP + 2 H+  (cytosol)

5. ATP:nucleoside-diphosphate phosphatransferase, EC 2.7.4.6
   ATP + CDP <-> ADP + CTP  (cytosol)

6. UTP:ammonia ligase(ADP-forming), EC 6.3.4.2
   H2O + ATP + L-Glutamine + UTP -> ADP + Phosphate + L-Glutamate + CTP + 2 H+  (cytosol)

7. UTP:uridine 5'-phosphotransferase, EC 2.7.1.48
   UTP + Uridine -> UDP + UMP  (cytosol)

8. ATP:nucleoside-phosphate phosphotransferase, EC 2.7.4.4, 2.7.4.14, 2.7.4.22, 2.7.4.-
   ATP + UMP <-> ADP + UDP  (cytosol)

9. Uridine 5'-monophosphate phosphohydrolase, EC 3.1.3.5, 3.1.3.5
   H2O + UMP -> Phosphate + H+ + Uridine  (cytosol)

10. ATP:uridine 5'-phosphotransferase, EC 2.7.1.48
   ATP + Uridine -> ADP + UMP  (cytosol)

11. Orotidine-5'-phosphate carboxy-lyase, EC 4.1.1.23
   H+ + Orotidylic acid <-> CO2 + UMP  (cytosol)

12. GTP:uridine 5'-phosphotransferase, EC 2.7.1.48
   GTP + Uridine -> GDP + UMP  (cytosol)

13. ITP:uridine 5'-phosphotransferase, EC 2.7.1.48
   ITP + Uridine -> IDP + UMP  (cytosol)

14. Uridine:orthophosphate ribosyltransferase, EC 2.4.2.2, 2.4.2.3
   Phosphate + H+ + Uridine <-> Uracil + Ribose 1-phosphate  (cytosol)

15. deoxyuridine:orthophosphate 2-deoxy-D-ribosyltransferase, EC 2.4.2.1, 2.4.2.4, 2.4.2.23, 2.4.2.2
   Phosphate + H+ + Deoxyuridine <-> Uracil + deoxyribose-1-phosphate  (cytosol)

16. Thymidine:orthophosphate deoxyribosyltransferase, EC 2.4.2.4
   Phosphate + H+ + Thymidine <-> Thymine + deoxyribose-1-phosphate  (cytosol)

17. Cytidine:orthophosphate alpha-D-ribosyltransferase, EC 2.4.2.2
   Phosphate + H+ + Cytidine <-> Cytosine + Ribose 1-phosphate  (cytosol)

18. Cytidine-5'-monophosphate phosphoribo(deoxyribo)hydrolase, EC 3.2.2.10
   H2O + CMP <-> ribose-5-phosphate + Cytosine  (cytosol)

19. dGTP:uridine 5'-phosphotransferase, EC 2.7.1.48
   dGTP + Uridine -> UMP + dGDP  (cytosol)

20. dUTP:uridine 5'-phosphotransferase, EC 2.7.1.48
   Uridine + dUTP -> UMP + dUDP  (cytosol)

21. ATP:dTMP phosphotransferase, EC 2.7.4.4, 2.7.4.9
   ATP + dUMP <-> ADP + dUDP  (cytosol)

22. ATP:nucleoside-diphosphate phosphatransferase, EC 2.7.4.6
   ATP + dUDP <-> ADP + dUTP  (cytosol)

23. dUTP nucleotidohydrolase, EC 3.6.1.19, 3.6.1.23
   H2O + dUTP -> PPi + dUMP  (cytosol)

24. 5'-nucleotidase (dUMP), EC 3.1.3.5, 3.1.3.5
   H2O + dUMP -> Phosphate + H+ + Deoxyuridine  (cytosol)

25. ATP:deoxyuridine 5'-phosphotransferase, EC 2.7.1.21
   ATP + Deoxyuridine -> ADP + dUMP  (cytosol)

26. dUTP:cytidine 5'-phosphotransferase, EC 2.7.1.48
   dUTP + Cytidine -> CMP + dUDP  (cytosol)

27. Ribonucleotide reductase: UTP, EC 1.17.4.2
   UTP + trdrd -> H2O + dUTP + trdox  (cytosol)

28. Cytidine-5'-monophosphate phosphohydrolase, EC 3.1.3.5, 3.1.3.5
   H2O + CMP -> Phosphate + H+ + Cytidine  (cytosol)

29. ATP:cytidine 5'-phosphotransferase, EC 2.7.1.48
   ATP + Cytidine -> ADP + CMP  (cytosol)

30. GTP:cytidine 5'-phosphotransferase, EC 2.7.1.48
   GTP + Cytidine -> GDP + CMP  (cytosol)

31. ITP:cytidine 5'-phosphotransferase, EC 2.7.1.48
   ITP + Cytidine -> CMP + IDP  (cytosol)

32. Cytidine aminohydrolase, EC 3.5.4.5
   H2O + H+ + Cytidine -> NH3 + Uridine  (cytosol)

33. dGTP:cytidine 5'-phosphotransferase, EC 2.7.1.48
   dGTP + Cytidine -> CMP + dGDP  (cytosol)

34. ATP:CMP phosphotransferase, EC 2.7.4.14
   ATP + CMP <-> ADP + CDP  (cytosol)

35. Carbon-dioxide:L-glutamine amido-ligase (ADP-forming,, EC 6.3.5.5
   H2O + 2 ATP + L-Glutamine + H2CO3 -> 2 ADP + Phosphate + L-Glutamate + H+ + Carbamoylphosphate  (cytosol)

36. Carbamoyl-phosphate:L-aspartate carbamoyltransferase, EC 2.1.3.2
   L-Aspartate + Carbamoylphosphate -> Phosphate + 2 H+ + N-Carbamoyl-L-aspartate  (cytosol)

37. (S)-Dihydroorotate amidohydrolase, EC 3.5.2.3
   H2O + S-Dihydroorotate <-> H+ + N-Carbamoyl-L-aspartate  (cytosol)

38. N-Carbamoyl-beta-alanine amidohydrolase, EC 3.5.1.6
   H2O + 2 H+ + 3-Ureidopropanoate -> CO2 + NH3 + beta-Alanine  (cytosol)

39. P1,P4-Bis(5'-nucleosyl)-tetraphosphate nucleotidohydrolase, EC 3.6.1.17
   H2O + UppppU -> UTP + UMP  (cytosol)

40. (S)-Dihydroorotate:(acceptor) oxidoreductase, EC 1.3.1.14, 1.3.99.11, 1.3.3.2
   NADH + H+ + Orotate -> NAD + S-Dihydroorotate  (cytosol)

41. Orotidine-5'-phosphate:pyrophosphate phosphoribosyltransferase, EC 2.4.2.10
   PRPP + Orotate -> PPi + Orotidylic acid  (cytosol)

42. ATP:dTMP phosphotransferase, EC 2.7.4.12, 2.7.4.9
   ATP + dTMP <-> ADP + dTDP  (cytosol)

43. Deoxycytidine aminohydrolase, EC 3.5.4.14, 3.5.4.5
   H2O + H+ + Deoxycytidine -> NH3 + Deoxyuridine  (cytosol)

44. ATP:pseudouridine 5'-phosphotransferase, EC 2.7.1.83
   ATP + Pseudouridine -> ADP + Pseudouridine 5'-phosphate  (cytosol)

45. 3-Ureidoisobutyrate amidohydrolase, EC 3.5.1.6
   H2O + 2 H+ + 3-Ureidoisobutyrate -> CO2 + NH3 + 3-Aminoisobutanoate  (cytosol)

46. TRDR, EC 1.6.4.5, 1.8.1.9
   NADP + trdrd -> NADPH + H+ + trdox  (cytosol)